bin38.mdl (vicru93/Community-scale-metabolic-modelling-in-AD): Inorganic Ion Transport and Metabolism
Organism: an organism or community that the file does not name
6 reactions and 5 genes.
The model file names no subsystems; reactions are grouped by the subsystem or pathway that their identifiers have in BiGG, VMH, KEGG or MetaCyc, so a group may be only a fragment of its pathway.

1. Cadmium-translocating P-type ATPase (rxn05516_c0), EC 3.6.3.3, 3.6.3.46
   H2O [cytosol] + ATP [cytosol] + Cd2+ [cytosol] -> ADP [cytosol] + Phosphate [cytosol] + H+ [cytosol] + Cd2+ [extracellular space]
   Genes: bin38_IDBA_re-assembly_contigs.fa_assembly.RAST.CDS.1432

2. nickel transport via ABC system (rxn05174_c0), EC 3.6.3.24
   H2O [cytosol] + ATP [cytosol] + Ni2+ [extracellular space] -> ADP [cytosol] + Phosphate [cytosol] + H+ [cytosol] + Ni2+ [cytosol]
   Genes: bin38_IDBA_re-assembly_contigs.fa_assembly.RAST.CDS.1842 and bin38_IDBA_re-assembly_contigs.fa_assembly.RAST.CDS.1842_mRNA and bin38_IDBA_re-assembly_contigs.fa_assembly.RAST.CDS.1840 and bin38_IDBA_re-assembly_contigs.fa_assembly.RAST.CDS.1840_mRNA

3. Copper-transporting ATPase (rxn05528_c0), EC 3.6.3.4, 3.6.3.-
   H2O [cytosol] + ATP [cytosol] + Cu2+ [cytosol] -> ADP [cytosol] + Phosphate [cytosol] + Cu2+ [extracellular space] + H+ [cytosol]
   Genes: bin38_IDBA_re-assembly_contigs.fa_assembly.RAST.CDS.1432

4. Mercury (Hg+2) ABC transporter (periplasm) (rxn08715_c0)
   H2O [cytosol] + ATP [cytosol] + Hg2+ [cytosol] -> ADP [cytosol] + Phosphate [cytosol] + H+ [cytosol] + Hg2+ [extracellular space]
   Genes: bin38_IDBA_re-assembly_contigs.fa_assembly.RAST.CDS.1432

5. enterobactin Fe(III) binding (spontaneous) (rxn08502_e0)
   Enterobactin + fe3 <-> Fe-enterochlin  (extracellular space)

6. Chloride/proton antiport (rxn08233_c0)
   H+ [cytosol] + 2 Cl- [extracellular space] -> H+ [extracellular space] + 2 Cl- [cytosol]